Membrane Lipid Metabolism in Pseudomonas putida KT2440
Subsystem of m9-EX_ser__L_e:14.88Context_Model (extrevaro/e-merlin), a genome-scale metabolic model of Pseudomonas putida KT2440. It holds 35 reactions and 24 genes.
The model file names no subsystems; reactions are grouped by the subsystem or pathway that their identifiers have in BiGG, VMH, KEGG or MetaCyc, so a group may be only a fragment of its pathway.

- Flavin adenine dinucleotide oxidized + Stearoyl-CoA (n-C18:0CoA) <-> Flavin adenine dinucleotide reduced + Trans-Octadec-2-enoyl-CoA in the cytosol. Acyl-CoA dehydrogenase (octadecanoyl-CoA), encoded by PP_0368 or PP_1893.
- (S)-3-Hydroxyoctanoyl-CoA <-> H2O + Trans-Oct-2-enoyl-CoA in the cytosol. 3-hydroxyacyl-CoA dehydratase (3-hydroxyoctanoyl-CoA) (EC 4.2.1.17, 4.2.1.74), encoded by PP_2047 or PP_2136 or PP_2217.
- Flavin adenine dinucleotide oxidized + Octanoyl-CoA (n-C8:0CoA) <-> Flavin adenine dinucleotide reduced + Trans-Oct-2-enoyl-CoA in the cytosol. Acyl-CoA dehydrogenase (octanoyl-CoA) (EC 1.3.3.6, 1.3.8.7, 1.3.8.8), encoded by PP_1893 or PP_2039 or PP_2048.
- (S)-3-Hydroxydecanoyl-CoA <-> Trans-Dec-2-enoyl-CoA + H2O in the cytosol. 3-hydroxyacyl-CoA dehydratase (3-hydroxydecanoyl-CoA) (EC 4.2.1.17, 4.2.1.74), encoded by PP_2047 or PP_2136 or PP_2217.
- Decanoyl-CoA (n-C10:0CoA) + Flavin adenine dinucleotide oxidized <-> Trans-Dec-2-enoyl-CoA + Flavin adenine dinucleotide reduced in the cytosol. Acyl-CoA dehydrogenase (decanoyl-CoA) (EC 1.3.99.3), encoded by PP_1893 or PP_2039 or PP_2048 or PP_2437.
- (S)-3-Hydroxydodecanoyl-CoA <-> Trans-Dodec-2-enoyl-CoA + H2O in the cytosol. 3-hydroxyacyl-CoA dehydratase (3-hydroxydodecanoyl-CoA) (EC 4.2.1.17, 4.2.1.74), encoded by PP_2047 or PP_2136 or PP_2217.
- Dodecanoyl-CoA (n-C12:0CoA) + Flavin adenine dinucleotide oxidized <-> Trans-Dodec-2-enoyl-CoA + Flavin adenine dinucleotide reduced in the cytosol. Acyl-CoA dehydrogenase (dodecanoyl-CoA) (EC 1.3.3.6, 1.3.8.7, 1.3.8.8), encoded by PP_1893 or PP_2039 or PP_2048 or PP_2437.
- (S)-3-Hydroxytetradecanoyl-CoA <-> H2O + Trans-Tetradec-2-enoyl-CoA in the cytosol. 3-hydroxyacyl-CoA dehydratase (3-hydroxytetradecanoyl-CoA) (EC 4.2.1.17, 4.2.1.74), encoded by PP_2047 or PP_2136 or PP_2217.
- Flavin adenine dinucleotide oxidized + Tetradecanoyl-CoA (n-C14:0CoA) <-> Flavin adenine dinucleotide reduced + Trans-Tetradec-2-enoyl-CoA in the cytosol. Acyl-CoA dehydrogenase (tetradecanoyl-CoA) (EC 1.3.3.6, 1.3.8.7, 1.3.8.8), encoded by PP_1893 or PP_2039 or PP_2048 or PP_2437.
- (S)-3-Hydroxybutanoyl-CoA + Nicotinamide adenine dinucleotide -> Acetoacetyl-CoA + H+ + Nicotinamide adenine dinucleotide - reduced in the cytosol. 3-hydroxyacyl-CoA dehydrogenase (acetoacetyl-CoA) (EC 1.1.1.35), encoded by PP_2136 or PP_2214 or PP_3755.
- Acetoacetyl-CoA + Coenzyme A -> 2 Acetyl-CoA in the cytosol. 3-ketoacyl-CoA thiolase (EC 2.3.1.9), encoded by PP_2137 or PP_2215.
- Acetyl-CoA + H+ + Malonyl-[acyl-carrier protein] -> Acetoacetyl-ACP + CO2 + Coenzyme A in the cytosol. Beta-ketoacyl-ACP synthase (2) (EC 2.3.1.180), encoded by PP_4379 or PP_4545.
- 2 Acetyl-CoA <-> Acetoacetyl-CoA + Coenzyme A in the cytosol. Acetyl-CoA C-acetyltransferase (EC 2.3.1.9), encoded by PP_2051 or PP_3754 or PP_4636.
- Acetyl-CoA + ATP C10H12N5O13P3 + Bicarbonate -> ADP C10H12N5O10P2 + H+ + Malonyl CoA C24H33N7O19P3S + Phosphate in the cytosol. Acetyl-CoA carboxylase (EC 6.4.1.2), encoded by PP_0558 and PP_0559 and PP_1607 and PP_1996.
- Acyl carrier protein + Malonyl CoA C24H33N7O19P3S <-> Coenzyme A + Malonyl-[acyl-carrier protein] in the cytosol. Malonyl-CoA-ACP transacylase (EC 2.3.1.-, 2.3.1.0, 2.3.1.39), encoded by PP_1913 and PP_1915.
- (S)-3-Hydroxyhexanoyl-CoA + Nicotinamide adenine dinucleotide -> 3-Oxohexanoyl-CoA + H+ + Nicotinamide adenine dinucleotide - reduced in the cytosol. 3-hydroxyacyl-CoA dehydrogenase (3-oxohexanoyl-CoA) (EC 1.1.1.211, 1.1.1.35), encoded by PP_2136 or PP_2214.
- 3-Oxohexanoyl-CoA + Coenzyme A -> Acetyl-CoA + Butanoyl-CoA in the cytosol. 3-ketoacyl-CoA thiolase, encoded by PP_2137 or PP_2215.
- Butanoyl-CoA + Flavin adenine dinucleotide oxidized <-> Crotonoyl-CoA + Flavin adenine dinucleotide reduced in the cytosol. Acyl-CoA dehydrogenase (butanoyl-CoA) (EC 1.3.3.6, 1.3.8.1, 1.3.8.7), encoded by PP_1893 or PP_2216.
- (S)-3-Hydroxyoctanoyl-CoA + Nicotinamide adenine dinucleotide -> 3-Oxooctanoyl-CoA + H+ + Nicotinamide adenine dinucleotide - reduced in the cytosol. 3-hydroxyacyl-CoA dehydrogenase (3-oxooctanoyl-CoA) (EC 1.1.1.211, 1.1.1.35), encoded by PP_2136 or PP_2214.
- 3-Oxooctanoyl-CoA + Coenzyme A -> Acetyl-CoA + Hexanoyl-CoA (n-C6:0CoA) in the cytosol. 3-ketoacyl-CoA thiolase, encoded by PP_2137 or PP_2215.
- Flavin adenine dinucleotide oxidized + Hexanoyl-CoA (n-C6:0CoA) <-> Flavin adenine dinucleotide reduced + Trans-Hex-2-enoyl-CoA in the cytosol. Acyl-CoA dehydrogenase (hexanoyl-CoA) (EC 1.3.99.3), encoded by PP_1893 or PP_2039 or PP_2048 or PP_2216.
- (S)-3-Hydroxyhexanoyl-CoA <-> H2O + Trans-Hex-2-enoyl-CoA in the cytosol. 3-hydroxyacyl-CoA dehydratase (3-hydroxyhexanoyl-CoA) (EC 4.2.1.17, 4.2.1.74), encoded by PP_2047 or PP_2136 or PP_2217.
- (S)-3-Hydroxydecanoyl-CoA + Nicotinamide adenine dinucleotide -> 3-Oxodecanoyl-CoA + H+ + Nicotinamide adenine dinucleotide - reduced in the cytosol. 3-hydroxyacyl-CoA dehydrogenase (3-oxodecanoyl-CoA) (EC 1.1.1.211, 1.1.1.35), encoded by PP_2136 or PP_2214.
- 3-Oxodecanoyl-CoA + Coenzyme A -> Acetyl-CoA + Octanoyl-CoA (n-C8:0CoA) in the cytosol. 3-ketoacyl-CoA thiolase, encoded by PP_2137 or PP_2215.
- (S)-3-Hydroxydodecanoyl-CoA + Nicotinamide adenine dinucleotide -> 3-Oxododecanoyl-CoA + H+ + Nicotinamide adenine dinucleotide - reduced in the cytosol. 3-hydroxyacyl-CoA dehydrogenase (3-oxododecanoyl-CoA) (EC 1.1.1.211, 1.1.1.35), encoded by PP_2136 or PP_2214.
- 3-Oxododecanoyl-CoA + Coenzyme A -> Acetyl-CoA + Decanoyl-CoA (n-C10:0CoA) in the cytosol. 3-ketoacyl-CoA thiolase, encoded by PP_2137 or PP_2215.
- (S)-3-Hydroxytetradecanoyl-CoA + Nicotinamide adenine dinucleotide -> 3-Oxotetradecanoyl-CoA + H+ + Nicotinamide adenine dinucleotide - reduced in the cytosol. 3-hydroxyacyl-CoA dehydrogenase (3-oxotetradecanoyl-CoA) (EC 1.1.1.211, 1.1.1.35), encoded by PP_2136 or PP_2214.
- 3-Oxotetradecanoyl-CoA + Coenzyme A -> Acetyl-CoA + Dodecanoyl-CoA (n-C12:0CoA) in the cytosol. 3-ketoacyl-CoA thiolase, encoded by PP_2137 or PP_2215.
- (S)-3-Hydroxyhexadecanoyl-CoA + Nicotinamide adenine dinucleotide -> 3-Oxohexadecanoyl-CoA + H+ + Nicotinamide adenine dinucleotide - reduced in the cytosol. 3-hydroxyacyl-CoA dehydrogenase (3-oxohexadecanoyl-CoA) (EC 1.1.1.211, 1.1.1.35), encoded by PP_2136 or PP_2214.
- 3-Oxohexadecanoyl-CoA + Coenzyme A -> Acetyl-CoA + Tetradecanoyl-CoA (n-C14:0CoA) in the cytosol. 3-ketoacyl-CoA thiolase, encoded by PP_2137 or PP_2215.
- 3-Hydroxypentoyl-CoA + Nicotinamide adenine dinucleotide -> 3-Ocopentanoyl-CoA + H+ + Nicotinamide adenine dinucleotide - reduced in the cytosol. 3-hydroxyacyl-CoA dehydrogenase (3-hydroxyacyl-CoA dehydrogenase (3-oxovaleryl-CoA)), encoded by PP_2136 or PP_2214.
- 3-Ocopentanoyl-CoA + Coenzyme A -> Acetyl-CoA + Propanoyl-CoA in the cytosol. Acetyl-CoA C-acyltransferase (3-oxovaleryl-CoA), encoded by PP_2137 or PP_2215.
- 3-Oxooctadecanoyl-CoA + Coenzyme A -> Acetyl-CoA + Palmitoyl-CoA (n-C16:0CoA) in the cytosol. Acetyl-CoA acyltransferase (hexadecanoyl-CoA), (r), encoded by PP_2137 or PP_2215.
- Flavin adenine dinucleotide oxidized + Palmitoyl-CoA (n-C16:0CoA) <-> Flavin adenine dinucleotide reduced + Trans-Hexadec-2-enoyl-CoA in the cytosol. Acyl-CoA dehydrogenase (hexadecanoyl-CoA) (EC 1.3.3.6, 1.3.8.7, 1.3.8.8), encoded by PP_0368 or PP_1893.
- Tetradecenoyl-CoA (n-C14:1CoA) -> Trans-Tetradec-2-enoyl-CoA in the cytosol. 3-cis-2-trans-enoyl-CoA isomerase (EC 5.3.3.8), encoded by PP_2136.